Murein Recycling in Cellulosimicrobium cellulans JZ5
Subsystem of EMBL GEMs Cellulosimicrobium cellulans JZ5, a genome-scale metabolic model of Cellulosimicrobium cellulans JZ5. It holds 4 reactions and 3 genes.
The model file names no subsystems; reactions are grouped by the subsystem or pathway that their identifiers have in BiGG, VMH, KEGG or MetaCyc, so a group may be only a fragment of its pathway.

reaction | equation | compartment | EC | gene rule | PMID
Murein L,D-endopeptidase (murein5px3p) (periplasm) | H2O + Two disacharide linked murein units, pentapeptide corsslinked tripeptide (A2pm->A2pm) (middle of chain) -> Two linked disacharide pentapeptide and tripeptide murein units (uncrosslinked, middle of chain) | periplasm | - | WP_069385595.1 or WP_069385970.1 or WP_069386720.1 | -
Murein lytic transglycosylase (murein4p3p) (periplasm) | Two linked disacharide tetrapeptide and tripeptide murein units (uncrosslinked, middle of chain) -> N-Acetyl-D-glucosamine(anhydrous)N-Acetylmuramyl-tripeptide + N-Acetyl-D-glucosamine(anhydrous)N-Acetylmuramyl-tetrapeptide | periplasm | - | - | -
N-Acetyl-D-glucosamine(anhydrous)N-Acetylmuramyl-tripeptide amidase (periplasm) | N-Acetyl-D-glucosamine(anhydrous)N-Acetylmuramyl-tripeptide + H2O -> L-alanine-D-glutamate-meso-2,6-diaminoheptanedioate + N-Acetyl-D-glucosamine(anhydrous)N-Acetylmuramic acid | periplasm | - | - | -
N-Acetyl-D-glucosamine(anhydrous)N-Acetylmuramyl-tetrapeptide amidase (periplasm) | N-Acetyl-D-glucosamine(anhydrous)N-Acetylmuramyl-tetrapeptide + H2O -> L-alanine-D-glutamate-meso-2,6-diaminoheptanedioate-D-alanine + N-Acetyl-D-glucosamine(anhydrous)N-Acetylmuramic acid | periplasm | - | - | -

Genes: WP_069385595.1, WP_069385970.1, WP_069386720.1